One subsystem of SRR9219923.asm1 (Gibbons-Lab/2021_microbiome_course_data), a genome-scale metabolic model of an organism or community that the file does not name: 6 reactions.
The model file names no subsystems; reactions are grouped by the subsystem or pathway that their identifiers have in BiGG, VMH, KEGG or MetaCyc, so a group may be only a fragment of its pathway.

1. Acetamide transport, extracellular
   Acetamide [extracellular space] => Acetamide [cytosol]

2. Release of biotin across the basolatral membrane
   Biotin [cytosol] <=> Biotin [extracellular space]

3. D23APt
   2,3-diaminopropionate [extracellular space] => 2,3-diaminopropionate [cytosol]

4. HAMt
   Hydroxylamine [extracellular space] => Hydroxylamine [cytosol]

5. IBTOLt
   Isobutanol [cytosol] => Isobutanol [extracellular space]

6. Thiamine transprot (passive - red blood cell)
   Thiamin [extracellular space] <=> Thiamin [cytosol]

Subsystem: Transport of unknown mechanism